Path2Models BMID000000140576: Steroid degradation
Organism: Salmonella typhimurium (strain ATCC 68169 / UK-1)
6 reactions.
The model assigns no subsystems; reactions are grouped by the KEGG pathway of their KEGG reaction, so a group may be only a fragment of its pathway. Arrows are two-way because the pipeline did not curate directions.

1. 4,5:9,10-diseco-3-hydroxy-5,9,17-trioxoandrosta-1(10),2-diene-4-oate hydrolase ( (2Z,4Z)-2-hydroxyhexa-2,4-dienoate-forming), EC 3.7.1.17
   H2O + 3-Hydroxy-5,9,17-trioxo-4,5:9,10-disecoandrosta-1(10),2-dien-4-oate <-> H(+) + 2-Hydroxy-cis-hex-2,4-dienoate + 9,17-dioxo-1,2,3,4,10,19-hexanorandrostan-5-oate  (intracellular)

2. 3,4-Dihydroxy-9,10-secoandrosta-1,3,5(10)-triene-9,17-dione:oxygen 4,5-oxidoreductase (decyclizing), EC 1.13.11.25
   H(+) + 3-Hydroxy-5,9,17-trioxo-4,5:9,10-disecoandrosta-1(10),2-dien-4-oate <-> 3,4-dihydroxy-9,10-secoandrosta-1,3,5(10)-triene-9,17-dione + dioxygen  (intracellular)

3. 3-hydroxy-9,10-secoandrosta-1,3,5(10)-triene-9,17-dione,FMNH2:oxygen oxidoreductase, EC 1.14.14.12
   H(+) + H2O + 3,4-dihydroxy-9,10-secoandrosta-1,3,5(10)-triene-9,17-dione + flavin mononucleotide <-> FMNH2 + dioxygen + 3-hydroxy-9,10-secoandrosta-1,3,5(10)-triene-9,17-dione  (intracellular)

4. R09885
   3-hydroxy-9,10-secoandrosta-1,3,5(10)-triene-9,17-dione <-> 9alpha-hydroxyandrosta-1,4-diene-3,17-dione  (intracellular)

5. androsta-1,4-diene-3,17-dione,NADH:oxygen oxidoreductase (9alpha-hydroxylating), EC 1.14.13.142
   H2O + 9alpha-hydroxyandrosta-1,4-diene-3,17-dione + NAD(+) <-> H(+) + NADH(2-) + androsta-1,4-diene-3,17-dione + dioxygen  (intracellular)

6. androstenedione:acceptor Delta1-oxidoreductase, EC 1.3.99.4
   androstenedione + an oxidized electron acceptor <-> AH2 + androsta-1,4-diene-3,17-dione  (intracellular)